Cardiolipin Biosynthesis CL(22:5(4Z,7Z,10Z,13Z,16Z)/22:6(4Z,7Z,10Z,13Z,16Z,19Z)/22:5(7Z,10Z,13Z,16Z,19Z)/22:5(4Z,7Z,10Z,13Z,16Z)) (SMP0072445, PW073461)

Organism: Mus musculus
Category: Metabolic

Reactions and transport
1. NADH + Dihydroxyacetone phosphate + Hydrogen Ion => NAD + Glycerol 3-phosphate; enzyme: Glycerol-3-phosphate dehydrogenase [NAD(+)], cytoplasmic (Gpd1)
2. Osbondoyl-CoA + Glycerol 3-phosphate => Coenzyme A + LPA(22:5(4Z,7Z,10Z,13Z,16Z)/0:0); enzyme: Glycerol-3-phosphate acyltransferase 1, mitochondrial (Gpam)
3. Docosahexaenoyl-CoA + LPA(22:5(4Z,7Z,10Z,13Z,16Z)/0:0) => Coenzyme A + PA(22:5(4Z,7Z,10Z,13Z,16Z)/22:6(4Z,7Z,10Z,13Z,16Z,19Z)); enzyme: 1-acyl-sn-glycerol-3-phosphate acyltransferase epsilon (Agpat5)
4. Transport: PA(22:5(4Z,7Z,10Z,13Z,16Z)/22:6(4Z,7Z,10Z,13Z,16Z,19Z)) [Mitochondrial Outer Membrane] => PA(22:5(4Z,7Z,10Z,13Z,16Z)/22:6(4Z,7Z,10Z,13Z,16Z,19Z)) [Mitochondrial Inner Membrane]
5. Cytidine triphosphate + PA(22:5(4Z,7Z,10Z,13Z,16Z)/22:6(4Z,7Z,10Z,13Z,16Z,19Z)) => Pyrophosphate + CDP-DG(22:5(4Z,7Z,10Z,13Z,16Z)/22:6(4Z,7Z,10Z,13Z,16Z,19Z)); enzyme: Phosphatidate cytidylyltransferase 2 (Cds2); EC 2.7.7.41
6. CDP-DG(22:5(4Z,7Z,10Z,13Z,16Z)/22:6(4Z,7Z,10Z,13Z,16Z,19Z)) + Glycerol 3-phosphate => Cytidine monophosphate + PGP(22:5(4Z,7Z,10Z,13Z,16Z)/22:6(4Z,7Z,10Z,13Z,16Z,19Z)); enzyme: CDP-diacylglycerol--glycerol-3-phosphate 3-phosphatidyltransferase, mitochondrial (Pgs1); EC 2.7.8.5
7. Water + PGP(22:5(4Z,7Z,10Z,13Z,16Z)/22:6(4Z,7Z,10Z,13Z,16Z,19Z)) => PG(22:5(4Z,7Z,10Z,13Z,16Z)/22:6(4Z,7Z,10Z,13Z,16Z,19Z)) + Phosphate; enzyme: Phosphatidylglycerophosphatase and protein-tyrosine phosphatase 1 (Ptpmt1)
8. PG(22:5(4Z,7Z,10Z,13Z,16Z)/22:6(4Z,7Z,10Z,13Z,16Z,19Z)) + CDP-DG(22:5(7Z,10Z,13Z,16Z,19Z)/22:5(4Z,7Z,10Z,13Z,16Z)) => Cytidine monophosphate + CL(22:5(4Z,7Z,10Z,13Z,16Z)/22:6(4Z,7Z,10Z,13Z,16Z,19Z)/22:5(7Z,10Z,13Z,16Z,19Z)/22:5(4Z,7Z,10Z,13Z,16Z)); enzyme: Cardiolipin synthase (CMP-forming) (Crls1)

Linked pathways
Glycolysis via Dihydroxyacetone phosphate

Proteins
Glycerol-3-phosphate acyltransferase 1, mitochondrial (Gpam, Q61586); Phosphatidylglycerophosphatase and protein-tyrosine phosphatase 1 (Ptpmt1, Q66GT5); CDP-diacylglycerol--glycerol-3-phosphate 3-phosphatidyltransferase, mitochondrial (Pgs1, Q8BHF7); Phosphatidate cytidylyltransferase 2 (Cds2, Q99L43); 1-acyl-sn-glycerol-3-phosphate acyltransferase epsilon (Agpat5, Q9D1E8); Cardiolipin synthase (CMP-forming) (Crls1, Q80ZM8); Glycerol-3-phosphate dehydrogenase [NAD(+)], cytoplasmic (Gpd1, P13707)

Metabolites
CDP-DG(22:5(4Z,7Z,10Z,13Z,16Z)/22:6(4Z,7Z,10Z,13Z,16Z,19Z)); CDP-DG(22:5(7Z,10Z,13Z,16Z,19Z)/22:5(4Z,7Z,10Z,13Z,16Z)); CL(22:5(4Z,7Z,10Z,13Z,16Z)/22:6(4Z,7Z,10Z,13Z,16Z,19Z)/22:5(7Z,10Z,13Z,16Z,19Z)/22:5(4Z,7Z,10Z,13Z,16Z)); Coenzyme A; Cytidine monophosphate; Cytidine triphosphate; Dihydroxyacetone phosphate; Docosahexaenoyl-CoA; Glycerol 3-phosphate; Hydrogen Ion; LPA(22:5(4Z,7Z,10Z,13Z,16Z)/0:0); NAD; NADH; Osbondoyl-CoA; PA(22:5(4Z,7Z,10Z,13Z,16Z)/22:6(4Z,7Z,10Z,13Z,16Z,19Z)); PG(22:5(4Z,7Z,10Z,13Z,16Z)/22:6(4Z,7Z,10Z,13Z,16Z,19Z)); PGP(22:5(4Z,7Z,10Z,13Z,16Z)/22:6(4Z,7Z,10Z,13Z,16Z,19Z)); Phosphate; Pyrophosphate; Water

Summary
Cardiolipin (CL) is an important component of the inner mitochondrial membrane where it constitutes about 20% of the total lipid composition. It is essential for the optimal function of numerous enzymes that are involved in mitochondrial energy metabolism (Wikipedia). Cardiolipin biosynthesis occurs mainly in the mitochondria, but there also exists an alternative synthesis route for CDP-diacylglycerol that takes place in the endoplasmic reticulum. This second route may supplement this pathway. All membrane-localized enzymes are coloured dark green in the image. First, dihydroxyacetone phosphate (or glycerone phosphate) from glycolysis is used by the cytosolic enzyme glycerol-3-phosphate dehydrogenase [NAD(+)] to synthesize sn-glycerol 3-phosphate. Second, the mitochondrial outer membrane enzyme glycerol-3-phosphate acyltransferase esterifies an acyl-group to the sn-1 position of sn-glycerol 3-phosphate to form 1-acyl-sn-glycerol 3-phosphate (lysophosphatidic acid or LPA). Third, the enzyme 1-acyl-sn-glycerol-3-phosphate acyltransferase converts LPA into phosphatidic acid (PA or 1,2-diacyl-sn-glycerol 3-phosphate) by esterifying an acyl-group to the sn-2 position of the glycerol backbone. PA is then transferred to the inner mitochondrial membrane to continue cardiolipin synthesis. Fourth, magnesium-dependent phosphatidate cytidylyltransferase catalyzes the conversion of PA into CDP-diacylglycerol. Fifth, CDP-diacylglycerol--glycerol-3-phosphate 3-phosphatidyltransferase synthesizes phosphatidylglycerophosphate (PGP). Sixth, phosphatidylglycerophosphatase and protein-tyrosine phosphatase dephosphorylates PGP to form phosphatidylglycerol (PG). Last, cardiolipin synthase catalyzes the synthesis of cardiolipin by transferring a phosphatidyl group from a second CDP-diacylglycerol to PG. It requires a divalent metal cation cofactor.